Path2Models BMID000000142674: Biosynthesis of ansamycins
Organism: Acinetobacter baumannii TYTH-1
1 reaction and 3 genes.
The model assigns no subsystems; reactions are grouped by the KEGG pathway of their KEGG reaction, so a group may be only a fragment of its pathway. Arrows are two-way because the pipeline did not curate directions.

- sedoheptulose 7-phosphate(2-) + 1-deoxy-1-imino-D-erythrose 4-phosphate <-> 3-amino-3-deoxy-D-fructose 6-phosphate + D-ribose 5-phosphate in the intracellular. sedoheptulose-7-phosphate:D-glyceraldehyde-3-phosphate glycolaldehydetransferase (EC 2.2.1.-, 2.2.1.1), encoded by M3Q_1268 or M3Q_1269 or M3Q_1917.

Genes: M3Q_1268, M3Q_1269, M3Q_1917